1163742.3 (emmamglass/PATHGENN): Thiamine metabolism
Organism: Helicobacter pylori PeCan18
10 reactions and 9 genes.
The model file names no subsystems; reactions are grouped by the subsystem or pathway that their identifiers have in BiGG, VMH, KEGG or MetaCyc, so a group may be only a fragment of its pathway.
The model names genes by KEGG entries, such as hca:HPPC18_04165. These are probably homologs, not this organism's own genes.

reaction | equation | compartment | EC | gene rule | PMID
rxn28046_c: Hydroxymethylpyrimidine Kinase (Phosphorylating) | Toxopyrimidine + ATP ⇌ ADP + H+ + 4-Amino-5-phosphomethyl-2-methylpyrimidine | cytosol | 2.7.1.49 | hca:HPPC18_04165 | -
rxn28109_c: Hydroxymethylpyrimidine Phosphokinase | 4-Amino-5-phosphomethyl-2-methylpyrimidine + ATP ⇌ 4-Amino-2-methyl-5-diphosphomethylpyrimidine + ADP | cytosol | 2.7.4.7 | hca:HPPC18_04165 | -
rxn29006_c: Tmp-Ppase | 4-Methyl-5--2-phosphoethyl-thiazole + H+ + 4-Amino-2-methyl-5-diphosphomethylpyrimidine ⇌ Thiamine phosphate + PPi | cytosol | 2.5.1.3 | hca:HPPC18_04160 | -
rxn38718_c: ATP:thiamin-phosphate phosphotransferase | ATP + Thiamine phosphate → ADP + TPP | cytosol | 2.7.4.16 | vpr:Vpar_1042 | -
rxn32226_c: Thiamine Pyrophosphokinase | Thiamin + ATP ⇌ AMP + TPP + H+ | cytosol | 2.7.6.2 | hca:HPPC18_06455 | -
rxn31790_c: Thiamin Diphosphate Phosphohydrolase | H2O + TPP ⇌ Phosphate + H+ + Thiamine phosphate | cytosol | 3.6.1.15 | far:ABE41_002295 or psuu:Psuf_007680 | -
rxn33098_c: Rxnqt-4191.D | H2O + Thiamine phosphate → Phosphate + H+ + Thiamin | cytosol | 3.1.3.-, 3.1.3.100, 3.1.3.2 | far:ABE41_002295 or psuu:Psuf_007680 | -
rxn27845_c: 1-Deoxy-D-Xylulose-5-Phosphate Synthase | Pyruvate + H+ + Glyceraldehyde3-phosphate → CO2 + 1-deoxy-D-xylulose5-phosphate | cytosol | 2.2.1.7 | hca:HPPC18_01745 | -
rxn32104_c: Thiamin Hydrolase | 4-Methyl-5--2-hydroxyethyl-thiazole + Toxopyrimidine → H2O + Thiamin | cytosol | 3.5.99.2 | hca:HPPC18_06435 | -
rxn31983_c: Hydroxyethylthiazole Kinase | ATP + 4-Methyl-5--2-hydroxyethyl-thiazole ⇌ ADP + H+ + 4-Methyl-5--2-phosphoethyl-thiazole | cytosol | 2.7.1.50 | hca:HPPC18_04170 | -

Genes: hca:HPPC18_04165, hca:HPPC18_06455, hca:HPPC18_04160, vpr:Vpar_1042, hca:HPPC18_01745, far:ABE41_002295, psuu:Psuf_007680, hca:HPPC18_06435, hca:HPPC18_04170